A KEGG organism pathway
Organism: Lysobacter sp. CW239 (Prokaryotes > Bacteria > other Gammaproteobacteria > Lysobacter)
Derived from the reference map by orthology, which does not show that the pathway is active here.
Only part of this genome's gene assignments is listed here.

Reaction sequence 1 (genes listed for only part of it):
1. 5-Phospho-alpha-D-ribose 1-diphosphate <=> 1-(5-Phospho-D-ribosyl)-ATP. Reaction R01071.
2. 1-(5-Phospho-D-ribosyl)-ATP => Phosphoribosyl-AMP. Reaction R04035.
3. Phosphoribosyl-AMP => 5-(5-Phospho-D-ribosylaminoformimino)-1-(5-phosphoribosyl)-imidazole-4-carboxamide. Reaction R04037.
4. 5-(5-Phospho-D-ribosylaminoformimino)-1-(5-phosphoribosyl)-imidazole-4-carboxamide <=> N-(5'-Phospho-D-1'-ribulosylformimino)-5-amino-1-(5''-phospho-D-ribosyl)-4-imidazolecarboxamide (R04640, EC 5.3.1.16). Catalysed by phosphoribosylformimino-5-aminoimidazole carboxamide ribotide isomerase: H2514_08685.
5. N-(5'-Phospho-D-1'-ribulosylformimino)-5-amino-1-(5''-phospho-D-ribosyl)-4-imidazolecarboxamide => D-erythro-1-(Imidazol-4-yl)glycerol 3-phosphate. N-(5'-Phospho-D-1'-ribulosylformimino)-5-amino-1-(5''-phospho-D-ribosyl)-4-imidazolecarboxamide + L-Glutamine <=> D-erythro-1-(Imidazol-4-yl)glycerol 3-phosphate + 1-(5'-Phosphoribosyl)-5-amino-4-imidazolecarboxamide + L-Glutamate (R04558, EC 4.3.2.10). Catalysed by imidazole glycerol-phosphate synthase subunit HisF: hisF (H2514_08680); imidazole glycerol-phosphate synthase subunit HisH: hisH (H2514_08690).
6. D-erythro-1-(Imidazol-4-yl)glycerol 3-phosphate => 3-(Imidazol-4-yl)-2-oxopropyl phosphate. D-erythro-1-(Imidazol-4-yl)glycerol 3-phosphate <=> 3-(Imidazol-4-yl)-2-oxopropyl phosphate + H2O (R03457, EC 4.2.1.19). Catalysed by imidazoleglycerol-phosphate dehydratase / histidinol-phosphatase: hisB (H2514_08695).
7. 3-(Imidazol-4-yl)-2-oxopropyl phosphate <=> L-Histidinol phosphate. L-Histidinol phosphate + 2-Oxoglutarate <=> 3-(Imidazol-4-yl)-2-oxopropyl phosphate + L-Glutamate (R03243, EC 2.6.1.9). Catalysed by histidinol-phosphate aminotransferase: H2514_08700.
8. L-Histidinol phosphate => L-Histidinol. L-Histidinol phosphate + H2O <=> L-Histidinol + Orthophosphate (R03013, EC 3.1.3.15). Catalysed by imidazoleglycerol-phosphate dehydratase / histidinol-phosphatase: hisB.
9. L-Histidinol => L-Histidinal. L-Histidinol + NAD+ <=> L-Histidinal + NADH + H+ (R03012, EC 1.1.1.23). Catalysed by histidinol dehydrogenase: hisD (H2514_08705).
10. L-Histidinal => L-Histidine. L-Histidinal + H2O + NAD+ <=> L-Histidine + NADH + H+ (R01163, EC 1.1.1.23). Catalysed by histidinol dehydrogenase: hisD.

Further reactions:
N-Formimino-L-glutamate => L-Glutamate. N-Formimino-L-glutamate + H2O <=> L-Glutamate + Formamide (R02285, EC 3.5.3.8). Catalysed by formiminoglutamase: hutG (H2514_06885), hutG (H2514_11395).
N-Formyl-L-glutamate => L-Glutamate. N-Formyl-L-glutamate + H2O <=> Formate + L-Glutamate (R00525, EC 3.5.1.68). Catalysed by N-formylglutamate deformylase: hutG (H2514_03380).
L-Histidine => Hercynine. L-Histidine + 3 S-Adenosyl-L-methionine + H+ <=> Hercynine + 3 S-Adenosyl-L-homocysteine (R01169, EC 2.1.1.44). Catalysed by L-histidine Nalpha-methyltransferase: egtD (H2514_13190).

Name of this pathway: Histidine metabolism - Lysobacter sp. CW239
KEGG pathway lyw00340
Class: Metabolism > Amino acid metabolism

Modules complete in this genome:
Histidine biosynthesis, PRPP => histidine (M00026)
Histidine degradation, histidine => N-formiminoglutamate => glutamate (M00045)
